D-phenylglycine degradation in an organism or community that the file does not name
Subsystem of filtered-Reactions.tbl (DriesClose/Validation-PaRMMoSaHN), a genome-scale metabolic model of an organism or community that the file does not name. It holds 6 reactions and 5 genes.

1. 4-hydroxybenzaldehyde:NAD+ oxidoreductase, EC 1.2.1.64
   H2O + NAD + p-Hydroxybenzaldehyde <-> 2 H+ + NADH + 4-Hydroxybenzoate  (cytosol)
   Genes: HFBJIN_04055 or HFBJIN_11770 or HFBJIN_13430 or HFBJIN_25270
   KEGG R01293; MetaNetX MNXR105209

2. Benzaldehyde:NAD+ oxidoreductase, EC 1.2.1.29
   H2O + NAD + Benzaldehyde <-> 2 H+ + NADH + Benzoate  (cytosol)
   Genes: HFBJIN_04055 or HFBJIN_11770 or HFBJIN_13430 or HFBJIN_25270
   KEGG R01419, R01486; MetaNetX MNXR96365

3. p-Methylbenzaldehyde:NADP+ oxidoreductase, EC 1.2.1.7
   H2O + NADP + p-Tolualdehyde <-> 2 H+ + NADPH + Toluate  (cytosol)
   Genes: HFBJIN_04055 or HFBJIN_10130 or HFBJIN_11770 or HFBJIN_13430 or HFBJIN_25270
   KEGG R05289; MetaNetX MNXR109459

4. rxn03934, EC 1.2.1.7
   H2O + NADP + o-Tolualdehyde <-> 2 H+ + NADPH + o-Toluate  (cytosol)
   Genes: HFBJIN_04055 or HFBJIN_10130 or HFBJIN_11770 or HFBJIN_13430 or HFBJIN_25270
   KEGG R05663; MetaNetX MNXR109745

5. rxn03935, EC 1.2.1.7
   H2O + NADP + m-Tolualdehyde <-> 2 H+ + NADPH + m-toluate  (cytosol)
   Genes: HFBJIN_04055 or HFBJIN_10130 or HFBJIN_11770 or HFBJIN_13430 or HFBJIN_25270
   KEGG R05664; MetaNetX MNXR109746

6. 3-hydroxybenzaldehyde:NAD+ oxidoreductase, EC 1.2.1.64
   H2O + NAD + 3-Hydroxybenzaldehyde <-> 2 H+ + NADH + 3-Hydroxybenzoate  (cytosol)
   Genes: HFBJIN_04055 or HFBJIN_11770 or HFBJIN_13430 or HFBJIN_25270
   KEGG R07667; MetaNetX MNXR111262

Genes: HFBJIN_04055, HFBJIN_11770, HFBJIN_13430, HFBJIN_25270, HFBJIN_10130